Vitamin B6 metabolism - Arthrobacter sp. PGP41
KEGG pathway arth00750
Organism: Arthrobacter sp. PGP41 (Prokaryotes > Bacteria > Actinomycetota > Arthrobacter)
The steps and any description are KEGG's general ones. This genome's genes are matched to them by orthology.
Class: Metabolism > Metabolism of cofactors and vitamins

Reactions:
- 2-Oxo-3-hydroxy-4-phosphobutanoate <=> O-Phospho-4-hydroxy-L-threonine. O-Phospho-4-hydroxy-L-threonine + 2-Oxoglutarate <=> 2-Oxo-3-hydroxy-4-phosphobutanoate + L-Glutamate (R05085, EC 2.6.1.52). Catalysed by phosphoserine aminotransferase: C3B78_03815.
- Pyridoxine phosphate => Pyridoxal phosphate. Pyridoxine phosphate + Oxygen <=> Hydrogen peroxide + Pyridoxal phosphate (R00278, EC 1.4.3.5). Catalysed by pyridoxamine 5'-phosphate oxidase: C3B78_07135.
- D-Ribose 5-phosphate + D-Glyceraldehyde 3-phosphate + L-Glutamine => Pyridoxal phosphate. D-Ribose 5-phosphate + D-Glyceraldehyde 3-phosphate + L-Glutamine <=> Pyridoxal phosphate + L-Glutamate + 3 H2O + Orthophosphate (R10089, EC 4.3.3.6). Catalysed by pyridoxal 5'-phosphate synthase pdxS subunit: C3B78_10905; pyridoxal 5'-phosphate synthase pdxT subunit: C3B78_10880.
- O-Phospho-4-hydroxy-L-threonine => 4-Hydroxy-L-threonine. O-Phospho-4-hydroxy-L-threonine + H2O <=> 4-Hydroxy-L-threonine + Orthophosphate (R05086, EC 4.2.3.1). Catalysed by threonine synthase: C3B78_12640.
- Pyridoxine <=> Pyridoxal. Pyridoxine + NADP+ <=> Pyridoxal + NADPH + H+ (R01708, EC 1.1.1.65). Catalysed by pyridoxine 4-dehydrogenase: C3B78_18485.
- Pyridoxal => Pyridoxal phosphate. ATP + Pyridoxal <=> ADP + Pyridoxal phosphate (R00174, EC 2.7.1.35). Catalysed by pyridoxine kinase: C3B78_02905.
- Pyridoxine <=> Pyridoxal. Pyridoxine + Oxygen <=> Pyridoxal + Hydrogen peroxide (R01711, EC 1.4.3.5). Catalysed by pyridoxamine 5'-phosphate oxidase: C3B78_07135.
- Pyridoxine => Pyridoxine phosphate. ATP + Pyridoxine <=> ADP + Pyridoxine phosphate (R01909, EC 2.7.1.35). Catalysed by pyridoxine kinase: C3B78_02905.
- Pyridoxamine phosphate => Pyridoxal phosphate. Pyridoxamine phosphate + H2O + Oxygen <=> Pyridoxal phosphate + Ammonia + Hydrogen peroxide (R00277, EC 1.4.3.5). Catalysed by pyridoxamine 5'-phosphate oxidase: C3B78_07135.
- Pyridoxamine <=> Pyridoxal. Pyridoxamine + H2O + Oxygen <=> Pyridoxal + Ammonia + Hydrogen peroxide (R01710, EC 1.4.3.5). Catalysed by pyridoxamine 5'-phosphate oxidase: C3B78_07135.
- Pyridoxamine => Pyridoxamine phosphate. ATP + Pyridoxamine <=> ADP + Pyridoxamine phosphate (R02493, EC 2.7.1.35). Catalysed by pyridoxine kinase: C3B78_02905.

Modules complete in this genome:
- Pyridoxal phosphate biosynthesis, R5P + glyceraldehyde-3P + glutamine => pyridoxal-P (M00916)
